Pathway: Biosynthesis of secondary metabolites - Komagataeibacter rhaeticus (part 1 of 2)
KEGG pathway kre01110
Organism: Komagataeibacter rhaeticus (Prokaryotes > Bacteria > Alphaproteobacteria > Komagataeibacter)
Projected from a reference pathway through KEGG orthologs, so not all of it need apply to this organism.
Class: Pathway map

Valine/isoleucine biosynthesis, pyruvate => valine / 2-oxobutanoate => isoleucine (module M00019, complete in this genome)
(1) Pyruvate <=> (S)-2-Acetolactate. (S)-2-Acetolactate + CO2 <=> 2 Pyruvate (R00226, EC 2.2.1.6). Catalysed by acetolactate synthase I/II/III large subunit: alsS (GWK63_12930), ilvB (GWK63_14185); acetolactate synthase I/III small subunit: ilvN (GWK63_14180).
(2) (S)-2-Acetolactate <=> 3-Hydroxy-3-methyl-2-oxobutanoic acid (R05071, EC 1.1.1.86). Catalysed by ketol-acid reductoisomerase: ilvC (GWK63_14175).
(3) 3-Hydroxy-3-methyl-2-oxobutanoic acid <=> (R)-2,3-Dihydroxy-3-methylbutanoate. (R)-2,3-Dihydroxy-3-methylbutanoate + NADP+ <=> 3-Hydroxy-3-methyl-2-oxobutanoic acid + NADPH + H+ (R04440, EC 1.1.1.86). Catalysed by ketol-acid reductoisomerase: ilvC.
- Alternative to steps 2-3: (S)-2-Acetolactate => (R)-2,3-Dihydroxy-3-methylbutanoate. (R)-2,3-Dihydroxy-3-methylbutanoate + NADP+ <=> (S)-2-Acetolactate + NADPH + H+ (R04439, EC 1.1.1.86). Catalysed by ketol-acid reductoisomerase: ilvC.
(4) (R)-2,3-Dihydroxy-3-methylbutanoate <=> 3-Methyl-2-oxobutanoic acid. (R)-2,3-Dihydroxy-3-methylbutanoate <=> 3-Methyl-2-oxobutanoic acid + H2O (R04441, EC 4.2.1.9). Catalysed by dihydroxy-acid dehydratase: ilvD (GWK63_01535).
(5) 3-Methyl-2-oxobutanoic acid <=> L-Valine. L-Valine + 2-Oxoglutarate <=> 3-Methyl-2-oxobutanoic acid + L-Glutamate (R01214, EC 2.6.1.42). Catalysed by branched-chain amino acid aminotransferase: GWK63_00975, GWK63_14550.
(6) New starting compound: 2-Oxobutanoate <=> (S)-2-Aceto-2-hydroxybutanoate. Pyruvate + 2-Oxobutanoate <=> (S)-2-Aceto-2-hydroxybutanoate + CO2 (R08648, EC 2.2.1.6). Catalysed by acetolactate synthase I/II/III large subunit: alsS, ilvB; acetolactate synthase I/III small subunit: ilvN.
(7) (S)-2-Aceto-2-hydroxybutanoate <=> (R)-3-Hydroxy-3-methyl-2-oxopentanoate (R05069, EC 1.1.1.86). Catalysed by ketol-acid reductoisomerase: ilvC.
(8) (R)-3-Hydroxy-3-methyl-2-oxopentanoate <=> (R)-2,3-Dihydroxy-3-methylpentanoate. (R)-2,3-Dihydroxy-3-methylpentanoate + NADP+ <=> (R)-3-Hydroxy-3-methyl-2-oxopentanoate + NADPH + H+ (R05068, EC 1.1.1.86). Catalysed by ketol-acid reductoisomerase: ilvC.
(9) (R)-2,3-Dihydroxy-3-methylpentanoate <=> (S)-3-Methyl-2-oxopentanoic acid. (R)-2,3-Dihydroxy-3-methylpentanoate <=> (S)-3-Methyl-2-oxopentanoic acid + H2O (R05070, EC 4.2.1.9). Catalysed by dihydroxy-acid dehydratase: ilvD.
(10) (S)-3-Methyl-2-oxopentanoic acid <=> L-Isoleucine. L-Isoleucine + 2-Oxoglutarate <=> (S)-3-Methyl-2-oxopentanoic acid + L-Glutamate (R02199, EC 2.6.1.42). Catalysed by branched-chain amino acid aminotransferase: GWK63_00975, GWK63_14550.

Histidine biosynthesis, PRPP => histidine (module M00026, complete in this genome)
(1) 5-Phospho-alpha-D-ribose 1-diphosphate <=> 1-(5-Phospho-D-ribosyl)-ATP. 1-(5-Phospho-D-ribosyl)-ATP + Diphosphate <=> ATP + 5-Phospho-alpha-D-ribose 1-diphosphate (R01071, EC 2.4.2.17). Catalysed by ATP phosphoribosyltransferase: GWK63_12365; ATP phosphoribosyltransferase regulatory subunit: GWK63_03130.
(2) 1-(5-Phospho-D-ribosyl)-ATP <=> Phosphoribosyl-AMP. 1-(5-Phospho-D-ribosyl)-ATP + H2O <=> Phosphoribosyl-AMP + Diphosphate (R04035, EC 3.6.1.31). Catalysed by phosphoribosyl-ATP pyrophosphohydrolase: GWK63_01085, GWK63_12100.
(3) Phosphoribosyl-AMP <=> 5-(5-Phospho-D-ribosylaminoformimino)-1-(5-phosphoribosyl)-imidazole-4-carboxamide. Phosphoribosyl-AMP + H2O <=> 5-(5-Phospho-D-ribosylaminoformimino)-1-(5-phosphoribosyl)-imidazole-4-carboxamide (R04037, EC 3.5.4.19). Catalysed by phosphoribosyl-AMP cyclohydrolase: hisI (GWK63_08900).
(4) 5-(5-Phospho-D-ribosylaminoformimino)-1-(5-phosphoribosyl)-imidazole-4-carboxamide <=> N-(5'-Phospho-D-1'-ribulosylformimino)-5-amino-1-(5''-phospho-D-ribosyl)-4-imidazolecarboxamide (R04640, EC 5.3.1.16). Catalysed by phosphoribosylformimino-5-aminoimidazole carboxamide ribotide isomerase: hisA (GWK63_12090).
(5) N-(5'-Phospho-D-1'-ribulosylformimino)-5-amino-1-(5''-phospho-D-ribosyl)-4-imidazolecarboxamide <=> D-erythro-1-(Imidazol-4-yl)glycerol 3-phosphate. N-(5'-Phospho-D-1'-ribulosylformimino)-5-amino-1-(5''-phospho-D-ribosyl)-4-imidazolecarboxamide + L-Glutamine <=> D-erythro-1-(Imidazol-4-yl)glycerol 3-phosphate + 1-(5'-Phosphoribosyl)-5-amino-4-imidazolecarboxamide + L-Glutamate (R04558, EC 4.3.2.10). Catalysed by imidazole glycerol-phosphate synthase subunit HisF: hisF (GWK63_12095); imidazole glycerol-phosphate synthase subunit HisH: hisH (GWK63_12085).
(6) D-erythro-1-(Imidazol-4-yl)glycerol 3-phosphate <=> 3-(Imidazol-4-yl)-2-oxopropyl phosphate. D-erythro-1-(Imidazol-4-yl)glycerol 3-phosphate <=> 3-(Imidazol-4-yl)-2-oxopropyl phosphate + H2O (R03457, EC 4.2.1.19). Catalysed by imidazoleglycerol-phosphate dehydratase: hisB (GWK63_12075).
(7) 3-(Imidazol-4-yl)-2-oxopropyl phosphate <=> L-Histidinol phosphate. L-Histidinol phosphate + 2-Oxoglutarate <=> 3-(Imidazol-4-yl)-2-oxopropyl phosphate + L-Glutamate (R03243, EC 2.6.1.9). Catalysed by histidinol-phosphate aminotransferase: GWK63_01280.
(8) L-Histidinol phosphate <=> L-Histidinol. L-Histidinol phosphate + H2O <=> L-Histidinol + Orthophosphate (R03013, EC 3.1.3.15). Catalysed by histidinol-phosphatase: GWK63_08360.
(9) L-Histidinol <=> L-Histidinal. L-Histidinol + NAD+ <=> L-Histidinal + NADH + H+ (R03012, EC 1.1.1.23). Catalysed by histidinol dehydrogenase: hisD (GWK63_12370).
(10) L-Histidinal <=> L-Histidine. L-Histidinal + H2O + NAD+ <=> L-Histidine + NADH + H+ (R01163, EC 1.1.1.23). Catalysed by histidinol dehydrogenase: hisD.

Shikimate pathway, phosphoenolpyruvate + erythrose-4P => chorismate (module M00022, complete in this genome)
(1) Phosphoenolpyruvate + D-Erythrose 4-phosphate <=> 2-Dehydro-3-deoxy-D-arabino-heptonate 7-phosphate. Phosphoenolpyruvate + D-Erythrose 4-phosphate + H2O <=> 2-Dehydro-3-deoxy-D-arabino-heptonate 7-phosphate + Orthophosphate (R01826, EC 2.5.1.54). Catalysed by 3-deoxy-7-phosphoheptulonate synthase: GWK63_03305.
(2) 2-Dehydro-3-deoxy-D-arabino-heptonate 7-phosphate <=> 3-Dehydroquinate. 2-Dehydro-3-deoxy-D-arabino-heptonate 7-phosphate <=> 3-Dehydroquinate + Orthophosphate (R03083, EC 4.2.3.4). Catalysed by shikimate kinase / 3-dehydroquinate synthase: GWK63_03395.
(3) 3-Dehydroquinate <=> 3-Dehydroshikimate. 3-Dehydroquinate <=> 3-Dehydroshikimate + H2O (R03084, EC 4.2.1.10). Catalysed by 3-dehydroquinate dehydratase II: aroQ (GWK63_00575).
(4) 3-Dehydroshikimate <=> Shikimate. Shikimate + NADP+ <=> 3-Dehydroshikimate + NADPH + H+ (R02413, EC 1.1.1.25). Catalysed by shikimate dehydrogenase: GWK63_05195.
(5) Shikimate <=> Shikimate 3-phosphate. ATP + Shikimate <=> ADP + Shikimate 3-phosphate (R02412, EC 2.7.1.71). Catalysed by shikimate kinase / 3-dehydroquinate synthase: GWK63_03395.
(6) Shikimate 3-phosphate <=> 5-O-(1-Carboxyvinyl)-3-phosphoshikimate. Phosphoenolpyruvate + Shikimate 3-phosphate <=> Orthophosphate + 5-O-(1-Carboxyvinyl)-3-phosphoshikimate (R03460, EC 2.5.1.19). Catalysed by 3-phosphoshikimate 1-carboxyvinyltransferase: aroA (GWK63_11425).
(7) 5-O-(1-Carboxyvinyl)-3-phosphoshikimate <=> Chorismate. 5-O-(1-Carboxyvinyl)-3-phosphoshikimate <=> Chorismate + Orthophosphate (R01714, EC 4.2.3.5). Catalysed by chorismate synthase: aroC (GWK63_08740).

Tryptophan biosynthesis, chorismate => tryptophan (module M00023, complete in this genome)
(1) Chorismate <=> Anthranilate. Chorismate + Ammonia <=> Anthranilate + Pyruvate + H2O (R00985, EC 4.1.3.27). Catalysed by anthranilate synthase component I: trpE (GWK63_09555); anthranilate synthase component II: GWK63_09550. Alternatively: Chorismate + L-Glutamine <=> Anthranilate + Pyruvate + L-Glutamate (R00986, EC 4.1.3.27). Catalysed by anthranilate synthase component I: trpE; anthranilate synthase component II: GWK63_09550.
(2) Anthranilate <=> N-(5-Phospho-D-ribosyl)anthranilate. N-(5-Phospho-D-ribosyl)anthranilate + Diphosphate <=> Anthranilate + 5-Phospho-alpha-D-ribose 1-diphosphate (R01073, EC 2.4.2.18). Catalysed by anthranilate phosphoribosyltransferase: trpD (GWK63_09545).
(3) N-(5-Phospho-D-ribosyl)anthranilate <=> 1-(2-Carboxyphenylamino)-1-deoxy-D-ribulose 5-phosphate (R03509, EC 5.3.1.24). Catalysed by phosphoribosylanthranilate isomerase: GWK63_00500.
(4) 1-(2-Carboxyphenylamino)-1-deoxy-D-ribulose 5-phosphate <=> Indoleglycerol phosphate. 1-(2-Carboxyphenylamino)-1-deoxy-D-ribulose 5-phosphate <=> Indoleglycerol phosphate + CO2 + H2O (R03508, EC 4.1.1.48). Catalysed by indole-3-glycerol phosphate synthase: trpC (GWK63_09540).
(5) Indoleglycerol phosphate <=> L-Tryptophan. L-Serine + Indoleglycerol phosphate <=> L-Tryptophan + D-Glyceraldehyde 3-phosphate + H2O (R02722, EC 4.2.1.20). Catalysed by tryptophan synthase alpha chain: GWK63_00185; tryptophan synthase beta chain: trpB (GWK63_00190).

Threonine biosynthesis, aspartate => homoserine => threonine (module M00018, complete in this genome)
(1) L-Aspartate <=> 4-Phospho-L-aspartate. ATP + L-Aspartate <=> ADP + 4-Phospho-L-aspartate (R00480, EC 2.7.2.4). Catalysed by aspartate kinase: GWK63_08525.
(2) 4-Phospho-L-aspartate <=> L-Aspartate 4-semialdehyde. L-Aspartate 4-semialdehyde + Orthophosphate + NADP+ <=> 4-Phospho-L-aspartate + NADPH + H+ (R02291, EC 1.2.1.11). Catalysed by aspartate-semialdehyde dehydrogenase: GWK63_00815.
(3) L-Aspartate 4-semialdehyde <=> L-Homoserine. L-Homoserine + NAD+ <=> L-Aspartate 4-semialdehyde + NADH + H+ (R01773, EC 1.1.1.3). Catalysed by homoserine dehydrogenase: GWK63_12455. Alternatively: L-Homoserine + NADP+ <=> L-Aspartate 4-semialdehyde + NADPH + H+ (R01775, EC 1.1.1.3). Catalysed by homoserine dehydrogenase: GWK63_12455.
(4) L-Homoserine <=> O-Phospho-L-homoserine. ATP + L-Homoserine <=> ADP + O-Phospho-L-homoserine (R01771, EC 2.7.1.39). Catalysed by homoserine kinase type II: GWK63_10560.
(5) O-Phospho-L-homoserine <=> L-Threonine. O-Phospho-L-homoserine + H2O <=> L-Threonine + Orthophosphate (R01466, EC 4.2.3.1). Catalysed by threonine synthase: GWK63_03775.

Leucine biosynthesis, 2-oxoisovalerate => 2-oxoisocaproate (module M00432, complete in this genome)
(1) 3-Methyl-2-oxobutanoic acid + Acetyl-CoA <=> alpha-Isopropylmalate. alpha-Isopropylmalate + CoA <=> Acetyl-CoA + 3-Methyl-2-oxobutanoic acid + H2O (R01213, EC 2.3.3.13). Catalysed by 2-isopropylmalate synthase: GWK63_02760.
(2) alpha-Isopropylmalate <=> (2R,3S)-3-Isopropylmalate. alpha-Isopropylmalate <=> 2-Isopropylmaleate + H2O (R03968, EC 4.2.1.33). Catalysed by 3-isopropylmalate/(R)-2-methylmalate dehydratase large subunit: leuC (GWK63_10495); 3-isopropylmalate/(R)-2-methylmalate dehydratase small subunit: leuD (GWK63_10490). Then: (2R,3S)-3-Isopropylmalate <=> 2-Isopropylmaleate + H2O (R04001, EC 4.2.1.33). Catalysed by 3-isopropylmalate/(R)-2-methylmalate dehydratase large subunit: leuC; 3-isopropylmalate/(R)-2-methylmalate dehydratase small subunit: leuD.
(3) (2R,3S)-3-Isopropylmalate => 4-Methyl-2-oxopentanoate. (2R,3S)-3-Isopropylmalate + NAD+ <=> (2S)-2-Isopropyl-3-oxosuccinate + NADH + H+ (R04426, EC 1.1.1.85). Catalysed by 3-isopropylmalate dehydrogenase: leuB (GWK63_10485). Then: 4-Methyl-2-oxopentanoate + CO2 <=> (2S)-2-Isopropyl-3-oxosuccinate (R01652). Non-enzymatic.

dTDP-L-Rha biosynthesis, Glc-1P => dTDP-L-Rha (module M00793, complete in this genome)
(1) D-Glucose 1-phosphate <=> dTDP-glucose. dTTP + D-Glucose 1-phosphate <=> Diphosphate + dTDP-glucose (R02328, EC 2.7.7.24). Catalysed by glucose-1-phosphate thymidylyltransferase: rfbA (GWK63_04965).
(2) dTDP-glucose <=> dTDP-4-oxo-6-deoxy-D-glucose. dTDP-glucose <=> dTDP-4-oxo-6-deoxy-D-glucose + H2O (R06513, EC 4.2.1.46). Catalysed by dTDP-glucose 4,6-dehydratase: rfbB (GWK63_00230), rfbB (GWK63_04960).
(3) dTDP-4-oxo-6-deoxy-D-glucose <=> dTDP-4-dehydro-beta-L-rhamnose (R06514, EC 5.1.3.13). Catalysed by dTDP-4-dehydrorhamnose 3,5-epimerase: rfbC (GWK63_04870), GWK63_14630.
(4) dTDP-4-dehydro-beta-L-rhamnose <=> dTDP-L-rhamnose. dTDP-L-rhamnose + NADP+ <=> dTDP-4-dehydro-beta-L-rhamnose + NADPH + H+ (R02777, EC 1.1.1.133). Catalysed by dTDP-4-dehydrorhamnose reductase: rfbD (GWK63_04865), rfbD (GWK63_14635).

Cysteine biosynthesis, serine => cysteine (module M00021, complete in this genome)
(1) L-Serine <=> O-Acetyl-L-serine. L-Serine + Acetyl-CoA <=> O-Acetyl-L-serine + CoA (R00586, EC 2.3.1.30). Catalysed by serine O-acetyltransferase: cysE (GWK63_02735).
(2) O-Acetyl-L-serine + Hydrogen sulfide <=> L-Cysteine. O-Acetyl-L-serine + Hydrogen sulfide <=> L-Cysteine + Acetate (R00897, EC 2.5.1.47). Catalysed by cysteine synthase: cysK (GWK63_12175), GWK63_12980.

Riboflavin biosynthesis, plants and bacteria, GTP => riboflavin/FMN/FAD (module M00125, partly present)
(1) GTP <=> 2,5-Diamino-6-(5-phospho-D-ribosylamino)pyrimidin-4(3H)-one. GTP + 4 H2O <=> Formate + 2,5-Diamino-6-(5-phospho-D-ribosylamino)pyrimidin-4(3H)-one + 2 Orthophosphate (R00425, EC 3.5.4.25). Catalysed by 3,4-dihydroxy 2-butanone 4-phosphate synthase / GTP cyclohydrolase II: GWK63_14410.
(2) 2,5-Diamino-6-(5-phospho-D-ribosylamino)pyrimidin-4(3H)-one <=> 5-Amino-6-(5'-phosphoribosylamino)uracil. 2,5-Diamino-6-(5-phospho-D-ribosylamino)pyrimidin-4(3H)-one + H2O <=> 5-Amino-6-(5'-phosphoribosylamino)uracil + Ammonia (R03459, EC 3.5.4.26). Catalysed by diaminohydroxyphosphoribosylaminopyrimidine deaminase / 5-amino-6-(5-phosphoribosylamino)uracil reductase: ribD (GWK63_14400).
(3) 5-Amino-6-(5'-phosphoribosylamino)uracil <=> 5-Amino-6-(5'-phospho-D-ribitylamino)uracil. 5-Amino-6-(5'-phospho-D-ribitylamino)uracil + NADP+ <=> 5-Amino-6-(5'-phosphoribosylamino)uracil + NADPH + H+ (R03458, EC 1.1.1.193). Catalysed by diaminohydroxyphosphoribosylaminopyrimidine deaminase / 5-amino-6-(5-phosphoribosylamino)uracil reductase: ribD.
(4) 5-Amino-6-(5'-phospho-D-ribitylamino)uracil <=> 5-Amino-6-(1-D-ribitylamino)uracil. Reaction R07280. No gene is listed for this step.
(5) New starting compound: D-Ribulose 5-phosphate <=> L-3,4-Dihydroxybutan-2-one 4-phosphate. D-Ribulose 5-phosphate <=> L-3,4-Dihydroxybutan-2-one 4-phosphate + Formate (R07281, EC 4.1.99.12). Catalysed by 3,4-dihydroxy 2-butanone 4-phosphate synthase / GTP cyclohydrolase II: GWK63_14410.
(6) 5-Amino-6-(1-D-ribitylamino)uracil + L-3,4-Dihydroxybutan-2-one 4-phosphate <=> 6,7-Dimethyl-8-(D-ribityl)lumazine. 5-Amino-6-(1-D-ribitylamino)uracil + L-3,4-Dihydroxybutan-2-one 4-phosphate <=> 6,7-Dimethyl-8-(D-ribityl)lumazine + 2 H2O + Orthophosphate (R04457, EC 2.5.1.78). Catalysed by 6,7-dimethyl-8-ribityllumazine synthase: GWK63_14415.
(7) 6,7-Dimethyl-8-(D-ribityl)lumazine <=> Riboflavin. 2 6,7-Dimethyl-8-(D-ribityl)lumazine <=> Riboflavin + 5-Amino-6-(1-D-ribitylamino)uracil (R00066, EC 2.5.1.9). Catalysed by riboflavin synthase: GWK63_14405.
(8) Riboflavin <=> FMN. ATP + Riboflavin <=> ADP + FMN (R00549, EC 2.7.1.26). Catalysed by riboflavin kinase / FMN adenylyltransferase: GWK63_12225.
(9) FMN <=> FAD. ATP + FMN <=> Diphosphate + FAD (R00161, EC 2.7.7.2). Catalysed by riboflavin kinase / FMN adenylyltransferase: GWK63_12225.

Heme biosynthesis, plants and bacteria, glutamate => heme (module M00121, partly present)
(1) L-Glutamate <=> L-Glutamyl-tRNA(Glu). tRNA(Glu) + L-Glutamate + ATP <=> L-Glutamyl-tRNA(Glu) + Diphosphate + AMP (R05578, EC 6.1.1.17). Catalysed by glutamyl-tRNA synthetase: GWK63_03320, GWK63_12125.
(2) L-Glutamyl-tRNA(Glu) <=> (S)-4-Amino-5-oxopentanoate. Reaction R04109. No gene is listed for this step.
(3) (S)-4-Amino-5-oxopentanoate <=> 5-Aminolevulinate. Reaction R02272. No gene is listed for this step.
(4) 5-Aminolevulinate <=> Porphobilinogen. 2 5-Aminolevulinate <=> Porphobilinogen + 2 H2O (R00036, EC 4.2.1.24). Catalysed by porphobilinogen synthase: hemB (GWK63_08705).
(5) Porphobilinogen <=> Hydroxymethylbilane. 4 Porphobilinogen + H2O <=> Hydroxymethylbilane + 4 Ammonia (R00084, EC 2.5.1.61). Catalysed by hydroxymethylbilane synthase: hemC (GWK63_03825).
(6) Hydroxymethylbilane <=> Uroporphyrinogen III. Hydroxymethylbilane <=> Uroporphyrinogen III + H2O (R03165, EC 4.2.1.75). Catalysed by uroporphyrinogen-III synthase: GWK63_03830.
(7) Uroporphyrinogen III <=> Coproporphyrinogen III. Uroporphyrinogen III <=> Coproporphyrinogen III + 4 CO2 (R03197, EC 4.1.1.37). Catalysed by uroporphyrinogen decarboxylase: GWK63_14615.
(8) Coproporphyrinogen III <=> Protoporphyrinogen IX. Coproporphyrinogen III + Oxygen <=> Protoporphyrinogen IX + 2 CO2 + 2 H2O (R03220, EC 1.3.3.3). Catalysed by coproporphyrinogen III oxidase: hemF (GWK63_03870). Alternatively: Coproporphyrinogen III + 2 S-Adenosyl-L-methionine <=> Protoporphyrinogen IX + 2 CO2 + 2 L-Methionine + 2 5'-Deoxyadenosine (R06895, EC 1.3.98.3). Catalysed by oxygen-independent coproporphyrinogen III oxidase: hemN (GWK63_00020).
(9) Protoporphyrinogen IX => Protoporphyrin. Protoporphyrinogen IX + 3 Acceptor <=> Protoporphyrin + 3 Reduced acceptor (R12605, EC 1.3.99.-). Catalysed by protoporphyrinogen IX oxidase: hemJ (GWK63_14605).
(10) Protoporphyrin <=> Heme. Protoporphyrin + Fe2+ <=> Heme + 2 H+ (R00310, EC 4.98.1.1). Catalysed by protoporphyrin/coproporphyrin ferrochelatase: GWK63_00525.

C5 isoprenoid biosynthesis, non-mevalonate pathway (module M00096, partly present)
(1) D-Glyceraldehyde 3-phosphate + Pyruvate <=> 1-Deoxy-D-xylulose 5-phosphate. Pyruvate + D-Glyceraldehyde 3-phosphate <=> 1-Deoxy-D-xylulose 5-phosphate + CO2 (R05636, EC 2.2.1.7). Catalysed by 1-deoxy-D-xylulose-5-phosphate synthase: dxs (GWK63_08985), dxs (GWK63_13045).
(2) 1-Deoxy-D-xylulose 5-phosphate <=> 2-C-Methyl-D-erythritol 4-phosphate. 2-C-Methyl-D-erythritol 4-phosphate + NADP+ <=> 1-Deoxy-D-xylulose 5-phosphate + NADPH + H+ (R05688, EC 1.1.1.267). Catalysed by 1-deoxy-D-xylulose-5-phosphate reductoisomerase: GWK63_03540.
(3) 2-C-Methyl-D-erythritol 4-phosphate <=> 4-(Cytidine 5'-diphospho)-2-C-methyl-D-erythritol. 2-C-Methyl-D-erythritol 4-phosphate + CTP <=> 4-(Cytidine 5'-diphospho)-2-C-methyl-D-erythritol + Diphosphate (R05633, EC 2.7.7.60). Catalysed by 2-C-methyl-D-erythritol 4-phosphate cytidylyltransferase / 2-C-methyl-D-erythritol 2,4-cyclodiphosphate synthase: ispF (GWK63_03065).
(4) 4-(Cytidine 5'-diphospho)-2-C-methyl-D-erythritol <=> 2-Phospho-4-(cytidine 5'-diphospho)-2-C-methyl-D-erythritol. 4-(Cytidine 5'-diphospho)-2-C-methyl-D-erythritol + ATP <=> 2-Phospho-4-(cytidine 5'-diphospho)-2-C-methyl-D-erythritol + ADP (R05634, EC 2.7.1.148). Catalysed by 4-diphosphocytidyl-2-C-methyl-D-erythritol kinase: GWK63_13015.
(5) 2-Phospho-4-(cytidine 5'-diphospho)-2-C-methyl-D-erythritol <=> 2-C-Methyl-D-erythritol 2,4-cyclodiphosphate. 2-Phospho-4-(cytidine 5'-diphospho)-2-C-methyl-D-erythritol <=> 2-C-Methyl-D-erythritol 2,4-cyclodiphosphate + CMP (R05637, EC 4.6.1.12). Catalysed by 2-C-methyl-D-erythritol 4-phosphate cytidylyltransferase / 2-C-methyl-D-erythritol 2,4-cyclodiphosphate synthase: ispF.
(6) 2-C-Methyl-D-erythritol 2,4-cyclodiphosphate <=> 1-Hydroxy-2-methyl-2-butenyl 4-diphosphate. 2-C-Methyl-D-erythritol 2,4-cyclodiphosphate + 2 Reduced ferredoxin <=> 1-Hydroxy-2-methyl-2-butenyl 4-diphosphate + H2O + 2 Oxidized ferredoxin (R08689, EC 1.17.7.1). Catalysed by (E)-4-hydroxy-3-methylbut-2-enyl-diphosphate synthase: ispG (GWK63_08540). Alternatively: 1-Hydroxy-2-methyl-2-butenyl 4-diphosphate + H2O + Oxidized flavodoxin <=> 2-C-Methyl-D-erythritol 2,4-cyclodiphosphate + Reduced flavodoxin (R10859, EC 1.17.7.3). Catalysed by (E)-4-hydroxy-3-methylbut-2-enyl-diphosphate synthase: ispG.
(7) 1-Hydroxy-2-methyl-2-butenyl 4-diphosphate <=> Isopentenyl diphosphate. 1-Hydroxy-2-methyl-2-butenyl 4-diphosphate + 2 Reduced ferredoxin + 2 H+ <=> Isopentenyl diphosphate + 2 Oxidized ferredoxin + H2O (R05884, EC 1.17.7.4). Catalysed by 4-hydroxy-3-methylbut-2-en-1-yl diphosphate reductase: ispH (GWK63_10565).
(8) Isopentenyl diphosphate <=> Dimethylallyl diphosphate. Reaction R01123. No gene is listed for this step.

Lysine biosynthesis, DAP aminotransferase pathway, aspartate => lysine (module M00527, partly present)
(1) L-Aspartate <=> 4-Phospho-L-aspartate. Reaction R00480 (GWK63_08525), as in step 1 of module M00018.
(2) 4-Phospho-L-aspartate <=> L-Aspartate 4-semialdehyde. Reaction R02291 (GWK63_00815), as in step 2 of module M00018.
(3) L-Aspartate 4-semialdehyde <=> (2S,4S)-4-Hydroxy-2,3,4,5-tetrahydrodipicolinate. L-Aspartate 4-semialdehyde + Pyruvate <=> (2S,4S)-4-Hydroxy-2,3,4,5-tetrahydrodipicolinate + H2O (R10147, EC 4.3.3.7). Catalysed by 4-hydroxy-tetrahydrodipicolinate synthase: GWK63_08380.
(4) (2S,4S)-4-Hydroxy-2,3,4,5-tetrahydrodipicolinate <=> 2,3,4,5-Tetrahydrodipicolinate. 2,3,4,5-Tetrahydrodipicolinate + NAD+ + H2O <=> (2S,4S)-4-Hydroxy-2,3,4,5-tetrahydrodipicolinate + NADH + H+ (R04198, EC 1.17.1.8). Catalysed by 4-hydroxy-tetrahydrodipicolinate reductase: GWK63_00095. Alternatively: 2,3,4,5-Tetrahydrodipicolinate + NADP+ + H2O <=> (2S,4S)-4-Hydroxy-2,3,4,5-tetrahydrodipicolinate + NADPH + H+ (R04199, EC 1.17.1.8). Catalysed by 4-hydroxy-tetrahydrodipicolinate reductase: GWK63_00095.
(5) 2,3,4,5-Tetrahydrodipicolinate <=> LL-2,6-Diaminoheptanedioate. Reaction R07613. No gene is listed for this step.
(6) LL-2,6-Diaminoheptanedioate <=> meso-2,6-Diaminoheptanedioate (R02735, EC 5.1.1.7). Catalysed by diaminopimelate epimerase: GWK63_02925.
(7) meso-2,6-Diaminoheptanedioate <=> L-Lysine. meso-2,6-Diaminoheptanedioate <=> L-Lysine + CO2 (R00451, EC 4.1.1.20). Catalysed by diaminopimelate decarboxylase: lysA (GWK63_05170).

Siroheme biosynthesis, glutamyl-tRNA => siroheme (module M00846, partly present)
(1) L-Glutamyl-tRNA(Glu) <=> (S)-4-Amino-5-oxopentanoate. Reaction R04109. No gene is listed for this step.
(2) (S)-4-Amino-5-oxopentanoate <=> 5-Aminolevulinate. Reaction R02272. No gene is listed for this step.
(3) 5-Aminolevulinate <=> Porphobilinogen. Reaction R00036 (hemB), as in step 4 of module M00121.
(4) Porphobilinogen <=> Hydroxymethylbilane. Reaction R00084 (hemC), as in step 5 of module M00121.
(5) Hydroxymethylbilane <=> Uroporphyrinogen III. Reaction R03165 (GWK63_03830), as in step 6 of module M00121.
(6) Uroporphyrinogen III <=> Precorrin 2. 2 S-Adenosyl-L-methionine + Uroporphyrinogen III <=> 2 S-Adenosyl-L-homocysteine + Precorrin 2 (R03194, EC 2.1.1.107). Catalysed by uroporphyrin-III C-methyltransferase / precorrin-2 dehydrogenase / sirohydrochlorin ferrochelatase: cobA (GWK63_13515).
(7) Precorrin 2 <=> Sirohydrochlorin. Precorrin 2 + NAD+ <=> Sirohydrochlorin + NADH + H+ (R03947, EC 1.3.1.76). Catalysed by uroporphyrin-III C-methyltransferase / precorrin-2 dehydrogenase / sirohydrochlorin ferrochelatase: cobA.
(8) Sirohydrochlorin <=> Siroheme. Siroheme + 2 H+ <=> Fe2+ + Sirohydrochlorin (R02864, EC 4.99.1.4). Catalysed by uroporphyrin-III C-methyltransferase / precorrin-2 dehydrogenase / sirohydrochlorin ferrochelatase: cobA.

Ubiquinone biosynthesis, prokaryotes, chorismate (+ polyprenyl-PP) => ubiquinol (module M00117, partly present)
(1) Chorismate <=> 4-Hydroxybenzoate. Reaction R01302. No gene is listed for this step.
(2) 4-Hydroxybenzoate + all-trans-Polyprenyl diphosphate <=> 4-Hydroxy-3-polyprenylbenzoate. all-trans-Polyprenyl diphosphate + 4-Hydroxybenzoate <=> 4-Hydroxy-3-polyprenylbenzoate + Diphosphate (R05000, EC 2.5.1.39). Catalysed by 4-hydroxybenzoate polyprenyltransferase: GWK63_08855.
(3) 4-Hydroxy-3-polyprenylbenzoate <=> 2-Polyprenylphenol. Reaction R04985. No gene is listed for this step.
(4) 2-Polyprenylphenol <=> 2-Polyprenyl-6-hydroxyphenol. Reaction R08768. No gene is listed for this step.
(5) 2-Polyprenyl-6-hydroxyphenol <=> 2-Polyprenyl-6-methoxyphenol. 2-Polyprenyl-6-hydroxyphenol + S-Adenosyl-L-methionine <=> 2-Polyprenyl-6-methoxyphenol + S-Adenosyl-L-homocysteine (R08769, EC 2.1.1.222). Catalysed by 2-polyprenyl-6-hydroxyphenyl methylase / 3-demethylubiquinone-9 3-methyltransferase: ubiG (GWK63_08520).
(6) 2-Polyprenyl-6-methoxyphenol <=> 2-Methoxy-6-all-trans-polyprenyl-1,4-benzoquinol. 2-Polyprenyl-6-methoxyphenol + Oxygen <=> 2-Methoxy-6-all-trans-polyprenyl-1,4-benzoquinol + H2O (R12658, EC 1.14.13.-). Catalysed by 2-octaprenyl-6-methoxyphenol hydroxylase: GWK63_02730.
(7) 2-Methoxy-6-all-trans-polyprenyl-1,4-benzoquinol <=> 5-Methoxy-2-methyl-3-(all-trans-polyprenyl)benzene-1,4-diol. S-Adenosyl-L-methionine + 2-Methoxy-6-all-trans-polyprenyl-1,4-benzoquinol <=> S-Adenosyl-L-homocysteine + 5-Methoxy-2-methyl-3-(all-trans-polyprenyl)benzene-1,4-diol (R09737, EC 2.1.1.201). Catalysed by demethylmenaquinone methyltransferase / 2-methoxy-6-polyprenyl-1,4-benzoquinol methylase: GWK63_05085.
(8) 5-Methoxy-2-methyl-3-(all-trans-polyprenyl)benzene-1,4-diol <=> 3-Demethylubiquinol. Reaction R12067. No gene is listed for this step.
(9) 3-Demethylubiquinol <=> Ubiquinol. S-Adenosyl-L-methionine + 3-Demethylubiquinol <=> S-Adenosyl-L-homocysteine + Ubiquinol (R12657, EC 2.1.1.64). Catalysed by 2-polyprenyl-6-hydroxyphenyl methylase / 3-demethylubiquinone-9 3-methyltransferase: ubiG.

Trehalose biosynthesis, D-glucose-1P => trehalose (module M00565, partly present)
(1) D-Glucose 1-phosphate <=> ADP-glucose. Reaction R00948. No gene is listed for this step.
(2) ADP-glucose <=> Amylose. ADP-glucose + Amylose <=> ADP + Amylose (R02421, EC 2.4.1.21). Catalysed by starch synthase: glgA (GWK63_06565).
(3) Amylose <=> Starch (R02110, EC 2.4.1.18). Catalysed by 1,4-alpha-glucan branching enzyme: glgB (GWK63_06570).
(4) Starch <=> Maltodextrin. Starch + n H2O <=> (n+1) Maltodextrin (R11261, EC 3.2.1.68). Catalysed by isoamylase: glgX (GWK63_06575), glgX (GWK63_06905).
(5) Maltodextrin <=> 1-alpha-D-[(1->4)-alpha-D-Glucosyl](n-1)-alpha-D-glucopyranoside (R01824, EC 5.4.99.15). Catalysed by (1->4)-alpha-D-glucan 1-alpha-D-glucosylmutase: treY (GWK63_06590).
(6) 1-alpha-D-[(1->4)-alpha-D-Glucosyl](n-1)-alpha-D-glucopyranoside <=> alpha,alpha-Trehalose. 1-alpha-D-[(1->4)-alpha-D-Glucosyl](n-1)-alpha-D-glucopyranoside + H2O <=> alpha,alpha-Trehalose + Maltodextrin (R11256, EC 3.2.1.141). Catalysed by maltooligosyltrehalose trehalohydrolase: treZ (GWK63_06580).

Ornithine-ammonia cycle (module M00978, partly present)
(1) Ammonia <=> L-Glutamine. ATP + L-Glutamate + Ammonia <=> ADP + Orthophosphate + L-Glutamine (R00253, EC 6.3.1.2). Catalysed by glutamine synthetase: glnA (GWK63_01470).
(2) L-Glutamine <=> Carbamoyl phosphate. 2 ATP + L-Glutamine + HCO3- + H2O <=> 2 ADP + Orthophosphate + L-Glutamate + Carbamoyl phosphate (R00575, EC 6.3.5.5). Catalysed by carbamoyl-phosphate synthase large subunit: carB (GWK63_10910); carbamoyl-phosphate synthase small subunit: carA (GWK63_10905).
(3) Carbamoyl phosphate <=> L-Citrulline. Carbamoyl phosphate + L-Ornithine <=> Orthophosphate + L-Citrulline (R01398, EC 2.1.3.3). Catalysed by ornithine carbamoyltransferase: argF (GWK63_12265).
(4) L-Citrulline <=> N-(L-Arginino)succinate. ATP + L-Citrulline + L-Aspartate <=> AMP + Diphosphate + N-(L-Arginino)succinate (R01954, EC 6.3.4.5). Catalysed by argininosuccinate synthase: GWK63_09000.
(5) N-(L-Arginino)succinate <=> L-Arginine. N-(L-Arginino)succinate <=> Fumarate + L-Arginine (R01086, EC 4.3.2.1). Catalysed by argininosuccinate lyase: argH (GWK63_05185).
(6) L-Arginine <=> CO2 + Ammonia. Reaction R13308. No gene is listed for this step.

Pantothenate biosynthesis, valine/L-aspartate => pantothenate (module M00119, partly present)
(1) L-Valine <=> 3-Methyl-2-oxobutanoic acid. Reaction R01214 (GWK63_00975, GWK63_14550), as in step 5 of module M00019.
(2) 3-Methyl-2-oxobutanoic acid <=> 2-Dehydropantoate. 5,10-Methylenetetrahydrofolate + 3-Methyl-2-oxobutanoic acid + H2O <=> Tetrahydrofolate + 2-Dehydropantoate (R01226, EC 2.1.2.11). Catalysed by 3-methyl-2-oxobutanoate hydroxymethyltransferase: panB (GWK63_13845).
(3) 2-Dehydropantoate <=> (R)-Pantoate. (R)-Pantoate + NADP+ <=> 2-Dehydropantoate + NADPH + H+ (R02472, EC 1.1.1.169). Catalysed by 2-dehydropantoate 2-reductase: GWK63_16615, GWK63_16940.
(4) New starting compound: L-Aspartate <=> beta-Alanine. Reaction R00489. No gene is listed for this step.
(5) (R)-Pantoate + beta-Alanine <=> Pantothenate. ATP + (R)-Pantoate + beta-Alanine <=> AMP + Diphosphate + Pantothenate (R02473, EC 6.3.2.1). Catalysed by pantoate--beta-alanine ligase: GWK63_13505.

Phenylalanine biosynthesis, chorismate => phenylpyruvate => phenylalanine (module M00024, partly present)
(1) Chorismate <=> Prephenate (R01715, EC 5.4.99.5). Catalysed by chorismate mutase: GWK63_09100.
(2) Prephenate <=> Phenylpyruvate. Prephenate <=> Phenylpyruvate + H2O + CO2 (R01373, EC 4.2.1.51). Catalysed by prephenate dehydratase: GWK63_08375.
(3) Phenylpyruvate <=> L-Phenylalanine. L-Phenylalanine + 2-Oxoglutarate <=> Phenylpyruvate + L-Glutamate (R00694, EC 2.6.1.1, 2.6.1.9). Catalysed by aspartate aminotransferase: GWK63_05885, GWK63_10625, GWK63_10630; histidinol-phosphate aminotransferase: GWK63_01280.

C10-C20 isoprenoid biosynthesis, bacteria (module M00364, partly present)
(1) Dimethylallyl diphosphate + Isopentenyl diphosphate <=> Geranyl diphosphate. Dimethylallyl diphosphate + Isopentenyl diphosphate <=> Diphosphate + Geranyl diphosphate (R01658, EC 2.5.1.1). Catalysed by farnesyl diphosphate synthase: GWK63_08980.
(2) Geranyl diphosphate + Isopentenyl diphosphate <=> trans,trans-Farnesyl diphosphate. Geranyl diphosphate + Isopentenyl diphosphate <=> Diphosphate + trans,trans-Farnesyl diphosphate (R02003, EC 2.5.1.10). Catalysed by farnesyl diphosphate synthase: GWK63_08980.
(3) trans,trans-Farnesyl diphosphate + Isopentenyl diphosphate <=> Geranylgeranyl diphosphate. Reaction R02061. No gene is listed for this step.

Further reactions
- Geranylgeranyl diphosphate <=> Prephytoene diphosphate. 2 Geranylgeranyl diphosphate <=> Diphosphate + Prephytoene diphosphate (R02065, EC 2.5.1.32). Catalysed by 15-cis-phytoene synthase: GWK63_03455.
- Prephytoene diphosphate <=> 15-cis-Phytoene. Prephytoene diphosphate <=> Diphosphate + 15-cis-Phytoene (R04218, EC 2.5.1.32). Catalysed by 15-cis-phytoene synthase: GWK63_03455.
- 2-Phosphoglycolate <=> Glycolate. 2-Phosphoglycolate + H2O <=> Glycolate + Orthophosphate (R01334, EC 3.1.3.18). Catalysed by phosphoglycolate phosphatase: GWK63_04190, GWK63_05120.
- Hydrogen peroxide <=> Oxygen. 2 Hydrogen peroxide <=> Oxygen + 2 H2O (R00009, EC 1.11.1.6). Catalysed by catalase: GWK63_06355.
- Glycine <=> L-Serine. 5,10-Methylenetetrahydrofolate + Glycine + H2O <=> Tetrahydrofolate + L-Serine (R00945, EC 2.1.2.1). Catalysed by glycine hydroxymethyltransferase: GWK63_08695.
- Hydroxypyruvate <=> D-Glycerate. D-Glycerate + NAD+ <=> Hydroxypyruvate + NADH + H+ (R01388, EC 1.1.1.81). Catalysed by glyoxylate/hydroxypyruvate reductase: GWK63_13420.
- Hydroxypyruvate <=> D-Glycerate. D-Glycerate + NADP+ <=> Hydroxypyruvate + NADPH + H+ (R01392, EC 1.1.1.79, 1.1.1.81). Catalysed by glyoxylate/hydroxypyruvate reductase: GWK63_13420.
- Glycine <=> Ammonia. Glycine + Tetrahydrofolate + NAD+ <=> 5,10-Methylenetetrahydrofolate + Ammonia + CO2 + NADH + H+ (R01221, EC 1.4.1.27). Catalysed by glycine cleavage system P protein (glycine dehydrogenase): gcvP (GWK63_02885); dihydrolipoyl dehydrogenase: GWK63_00860, lpdA (GWK63_09515); glycine cleavage system T protein (aminomethyltransferase): gcvT (GWK63_02875); glycine cleavage system H protein: gcvH (GWK63_02880).
- Demethylmenaquinol <=> Menaquinol. Demethylmenaquinol + S-Adenosyl-L-methionine <=> Menaquinol + S-Adenosyl-L-homocysteine (R09736, EC 2.1.1.163). Catalysed by demethylmenaquinone methyltransferase / 2-methoxy-6-polyprenyl-1,4-benzoquinol methylase: GWK63_05085.
- D-Fructose 6-phosphate <=> D-Mannose 6-phosphate. D-Mannose 6-phosphate <=> D-Fructose 6-phosphate (R00772, EC 5.3.1.8). Catalysed by mannose-1-phosphate guanylyltransferase / mannose-6-phosphate isomerase: GWK63_02500, GWK63_04915.
- D-Mannose 6-phosphate <=> D-Mannose 1-phosphate (R01818, EC 5.4.2.8). Catalysed by phosphomannomutase: GWK63_06850, GWK63_08475.
- D-Mannose 1-phosphate <=> GDP-mannose. GTP + D-Mannose 1-phosphate <=> Diphosphate + GDP-mannose (R00885, EC 2.7.7.13). Catalysed by mannose-1-phosphate guanylyltransferase / mannose-6-phosphate isomerase: GWK63_02500, GWK63_04915.
- Glycine <=> 5-Aminolevulinate. Succinyl-CoA + Glycine <=> 5-Aminolevulinate + CoA + CO2 (R00830, EC 2.3.1.37). Catalysed by 5-aminolevulinate synthase: hemA (GWK63_02965).
- Anthraniloyl-CoA <=> 2-Methylquinolin-4-ol. Anthraniloyl-CoA + 2 Malonyl-CoA <=> 2-Methylquinolin-4-ol + 3 CO2 + 3 CoA (R12049, EC 2.3.1.-). Catalysed by acyl carrier protein: GWK63_05305, GWK63_05375.
- Indoleglycerol phosphate <=> Indole. Indoleglycerol phosphate <=> Indole + D-Glyceraldehyde 3-phosphate (R02340, EC 4.2.1.20). Catalysed by tryptophan synthase alpha chain: GWK63_00185; tryptophan synthase beta chain: trpB.
- L-Methionine <=> S-Adenosyl-L-methionine. Orthophosphate + Diphosphate + S-Adenosyl-L-methionine <=> ATP + L-Methionine + H2O (R00177, EC 2.5.1.6). Catalysed by S-adenosylmethionine synthetase: GWK63_00100.
- L-Tryptophan <=> Tryptamine. L-Tryptophan <=> Tryptamine + CO2 (R00685, EC 4.1.1.105, 4.1.1.28). Catalysed by aromatic-L-amino-acid/L-tryptophan decarboxylase: GWK63_08430.
- Acetyl-CoA + Oxaloacetate <=> Citrate. Citrate + CoA <=> Acetyl-CoA + H2O + Oxaloacetate (R00351, EC 2.3.3.1). Catalysed by citrate synthase: gltA (GWK63_09110).
- Citrate <=> cis-Aconitate. Citrate <=> cis-Aconitate + H2O (R01325, EC 4.2.1.3). Catalysed by aconitate hydratase: acnA (GWK63_00610).
- cis-Aconitate <=> Isocitrate. Isocitrate <=> cis-Aconitate + H2O (R01900, EC 4.2.1.3). Catalysed by aconitate hydratase: acnA.
- L-Arogenate <=> L-Tyrosine. L-Arogenate + NAD+ <=> L-Tyrosine + CO2 + NADH + H+ (R00732, EC 1.3.1.43). Catalysed by cyclohexadieny/prephenate dehydrogenase: GWK63_14350.
- L-Arogenate <=> L-Phenylalanine. L-Arogenate <=> L-Phenylalanine + H2O + CO2 (R00691, EC 4.2.1.51). Catalysed by prephenate dehydratase: GWK63_08375.
- L-Glutamate + L-Cysteine => gamma-L-Glutamyl-L-cysteine. ATP + L-Glutamate + L-Cysteine <=> ADP + Orthophosphate + gamma-L-Glutamyl-L-cysteine (R00894, EC 6.3.2.2). Catalysed by glutamate---cysteine ligase: GWK63_08845.
- trans,trans-Farnesyl diphosphate <=> di-trans,poly-cis-Undecaprenyl diphosphate. trans,trans-Farnesyl diphosphate + 8 Isopentenyl diphosphate <=> di-trans,poly-cis-Undecaprenyl diphosphate + 8 Diphosphate (R06447, EC 2.5.1.31). Catalysed by undecaprenyl diphosphate synthase: uppS (GWK63_03530).
- trans,trans-Farnesyl diphosphate <=> all-trans-Octaprenyl diphosphate. trans,trans-Farnesyl diphosphate + 5 Isopentenyl diphosphate <=> all-trans-Octaprenyl diphosphate + 5 Diphosphate (R09248, EC 2.5.1.90). Catalysed by octaprenyl-diphosphate synthase: GWK63_09130.
- Acyl-carrier protein + Malonyl-CoA <=> Malonyl-[acyl-carrier protein]. Malonyl-CoA + Acyl-carrier protein <=> CoA + Malonyl-[acyl-carrier protein] (R01626, EC 2.3.1.39). Catalysed by [acyl-carrier-protein] S-malonyltransferase: fabD (GWK63_05295).
- Acetyl-CoA <=> Malonyl-CoA. ATP + Acetyl-CoA + HCO3- <=> ADP + Orthophosphate + Malonyl-CoA (R00742, EC 6.4.1.2). Catalysed by acetyl-CoA carboxylase, biotin carboxylase subunit: accC (GWK63_00565), accC (GWK63_05875); acetyl-CoA carboxylase carboxyl transferase subunit alpha: GWK63_03410; acetyl-CoA carboxylase carboxyl transferase subunit beta: GWK63_00180; acetyl-CoA carboxylase biotin carboxyl carrier protein: GWK63_00570, GWK63_05870.
